Microbial metabolism in diverse environments - Desulfonema limicola (part 2 of 2)
KEGG pathway dli01120
Organism: Desulfonema limicola (Prokaryotes > Bacteria > Thermodesulfobacteriota > Desulfonema)
Genes are placed on KEGG's reference pathway by orthology. The organism may not use every step.

Further reactions
* L-Aspartate <=> 4-Phospho-L-aspartate. ATP + L-Aspartate <=> ADP + 4-Phospho-L-aspartate (R00480, EC 2.7.2.4). Catalysed by aspartate kinase: lysC (dnl_48570).
* 4-Phospho-L-aspartate <=> L-Aspartate 4-semialdehyde. L-Aspartate 4-semialdehyde + Orthophosphate + NADP+ <=> 4-Phospho-L-aspartate + NADPH + H+ (R02291, EC 1.2.1.11). Catalysed by aspartate-semialdehyde dehydrogenase: asd (dnl_01030).
* D-Fructose 6-phosphate <=> D-Fructose 1,6-bisphosphate. ATP + D-Fructose 6-phosphate <=> ADP + D-Fructose 1,6-bisphosphate (R00756, EC 2.7.1.11). Catalysed by 6-phosphofructokinase 1: pfkA (dnl_12700).
* Oxaloacetate <=> Phosphoenolpyruvate. ATP + Oxaloacetate <=> ADP + Phosphoenolpyruvate + CO2 (R00341, EC 4.1.1.49). Catalysed by phosphoenolpyruvate carboxykinase (ATP): pckA (dnl_02690).
* 3'-Phosphoadenylyl sulfate <=> Sulfite. Thioredoxin + 3'-Phosphoadenylyl sulfate <=> Thioredoxin disulfide + Sulfite + Adenosine 3',5'-bisphosphate (R02021, EC 1.8.4.8). Catalysed by phosphoadenosine phosphosulfate reductase: dnl_12910.
* 2-Oxo-2,3-dihydrofuran-5-acetate <=> 3-Oxoadipate. 2-Oxo-2,3-dihydrofuran-5-acetate + H2O <=> 3-Oxoadipate (R02991, EC 3.1.1.24). Catalysed by 3-oxoadipate enol-lactonase: dnl_44040.
* Hydroxylamine <=> Nitrite. Hydroxylamine + H2O + 4 Ferricytochrome c <=> Nitrite + 4 Ferrocytochrome c + 5 H+ (R10164, EC 1.7.2.6). Catalysed by hydroxylamine dehydrogenase: dnl_39220, dnl_50430.
* CO <=> Acetyl-CoA. Acetyl-CoA + Tetrahydrosarcinapterin <=> CoA + 5-Methyl-H4SPT + CO (R10219). Catalysed by acetyl-CoA decarbonylase/synthase, CODH/ACS complex subunit delta: cdhD; acetyl-CoA decarbonylase/synthase, CODH/ACS complex subunit gamma: cdhE.
* (Z)-But-2-ene-1,2,3-tricarboxylate <=> (2S,3R)-3-Hydroxybutane-1,2,3-tricarboxylate. (2S,3R)-3-Hydroxybutane-1,2,3-tricarboxylate <=> (Z)-But-2-ene-1,2,3-tricarboxylate + H2O (R04425, EC 4.2.1.99). Catalysed by aconitate hydratase A / 2-methylisocitrate dehydratase: acnA.
* Nitric oxide <=> Nitrous oxide. 2 Nitric oxide + 2 Ferrocytochrome c + 2 H+ <=> Nitrous oxide + 2 Ferricytochrome c + H2O (R00294, EC 1.7.2.5). Catalysed by nitric oxide reductase subunit B: dnl_48840.
* Acetate <=> Acetyl-CoA. ATP + Acetate + CoA <=> ADP + Acetyl-CoA + Orthophosphate (R00229, EC 6.2.1.13). Catalysed by acetate---CoA ligase (ADP-forming) subunit beta: dnl_23940; acetate---CoA ligase (ADP-forming): dnl_23950, dnl_32150, dnl_35830.
* Acetylene <=> Ethylene. Acetylene + Reduced ferredoxin + 2 H+ + ATP + H2O <=> Ethylene + Oxidized ferredoxin + ADP + Orthophosphate (R05496, EC 1.18.6.1). Catalysed by nitrogenase molybdenum-iron protein alpha chain: nifD (dnl_58090); nitrogenase iron protein NifH: nifH (dnl_58120); nitrogenase molybdenum-iron protein beta chain: nifK2 (dnl_58080).
* Glycolate <=> Glyoxylate. Glycolate + Oxygen <=> Glyoxylate + Hydrogen peroxide (R00475, EC 1.1.3.15). Catalysed by glycolate dehydrogenase FAD-linked subunit: ldhA (dnl_44870); glycolate dehydrogenase iron-sulfur subunit: ldhB (dnl_44860).
* Glycolate <=> Glyoxylate. Glycolate + Acceptor <=> Glyoxylate + Reduced acceptor (R00476, EC 1.1.99.14). Catalysed by glycolate dehydrogenase FAD-linked subunit: ldhA; glycolate dehydrogenase iron-sulfur subunit: ldhB.
* Pyruvate <=> Phosphoenolpyruvate. ATP + Pyruvate <=> ADP + Phosphoenolpyruvate (R00200, EC 2.7.1.40). Catalysed by pyruvate kinase: pyk (dnl_24940).
* 3-Phosphonopyruvate <=> Phosphonoacetaldehyde. 3-Phosphonopyruvate <=> Phosphonoacetaldehyde + CO2 (R04053, EC 4.1.1.82). Catalysed by phosphonopyruvate decarboxylase: dnl_05850.
* Pyruvate <=> Acetyl-CoA. Pyruvate + CoA + NAD+ <=> Acetyl-CoA + CO2 + NADH + H+ (R00209, EC 1.2.1.104). Catalysed by dihydrolipoyl dehydrogenase: lpdA (dnl_08190), dnl_44030.
* Succinate semialdehyde <=> Succinate. Succinate semialdehyde + NAD+ + H2O <=> Succinate + NADH + H+ (R00713, EC 1.2.1.16). Catalysed by succinate-semialdehyde dehydrogenase / glutarate-semialdehyde dehydrogenase: gabD.
* Succinate semialdehyde <=> Succinate. Succinate semialdehyde + NADP+ + H2O <=> Succinate + NADPH + H+ (R00714, EC 1.2.1.16, 1.2.1.79). Catalysed by succinate-semialdehyde dehydrogenase / glutarate-semialdehyde dehydrogenase: gabD.
* (S)-3-Hydroxybutanoyl-CoA <=> Acetoacetyl-CoA. (S)-3-Hydroxybutanoyl-CoA + NADP+ <=> Acetoacetyl-CoA + NADPH + H+ (R01976, EC 1.1.1.157). Catalysed by 3-hydroxybutyryl-CoA dehydrogenase: hbd.
* L-Glutamate <=> L-Glutamine. 2 L-Glutamate + NADP+ <=> L-Glutamine + 2-Oxoglutarate + NADPH + H+ (R00114, EC 1.4.1.13). Catalysed by glutamate synthase (NADPH) large chain: dnl_60540.
* 2-Oxoglutarate <=> Succinyl-CoA. 2-Oxoglutarate + CoA + NAD+ <=> Succinyl-CoA + CO2 + NADH + H+ (R08549, EC 1.2.1.105). Catalysed by dihydrolipoyl dehydrogenase: lpdA, dnl_44030; 2-oxoglutarate dehydrogenase E2 component (dihydrolipoamide succinyltransferase): sucB (dnl_08180); multifunctional 2-oxoglutarate metabolism enzyme: sucA (dnl_47770).
* L-Glutamate <=> L-Glutamyl-tRNA(Glu). tRNA(Glu) + L-Glutamate + ATP <=> L-Glutamyl-tRNA(Glu) + Diphosphate + AMP (R05578, EC 6.1.1.17). Catalysed by glutamyl-tRNA synthetase: gltX (dnl_35050).
* L-Glutamyl-tRNA(Glu) <=> (S)-4-Amino-5-oxopentanoate. L-Glutamyl-tRNA(Glu) + NADPH + H+ <=> (S)-4-Amino-5-oxopentanoate + tRNA(Glu) + NADP+ (R04109, EC 1.2.1.70). Catalysed by glutamyl-tRNA reductase: hemA (dnl_03940).
* (S)-4-Amino-5-oxopentanoate <=> 5-Aminolevulinate. 5-Aminolevulinate <=> (S)-4-Amino-5-oxopentanoate (R02272, EC 5.4.3.8). Catalysed by glutamate-1-semialdehyde 2,1-aminomutase: hemL (dnl_11330).
* 5-Aminolevulinate <=> Porphobilinogen. 2 5-Aminolevulinate <=> Porphobilinogen + 2 H2O (R00036, EC 4.2.1.24). Catalysed by porphobilinogen synthase: hemB (dnl_52840).
* Porphobilinogen <=> Hydroxymethylbilane. 4 Porphobilinogen + H2O <=> Hydroxymethylbilane + 4 Ammonia (R00084, EC 2.5.1.61). Catalysed by hydroxymethylbilane synthase: hemC (dnl_63880).
* Hydroxymethylbilane <=> Uroporphyrinogen III. Hydroxymethylbilane <=> Uroporphyrinogen III + H2O (R03165, EC 4.2.1.75). Catalysed by uroporphyrinogen III methyltransferase / synthase: hemD (dnl_63890).
* Uroporphyrinogen III <=> Precorrin 2. 2 S-Adenosyl-L-methionine + Uroporphyrinogen III <=> 2 S-Adenosyl-L-homocysteine + Precorrin 2 (R03194, EC 2.1.1.107). Catalysed by uroporphyrinogen III methyltransferase / synthase: hemD.
* 3-Phospho-D-glycerate <=> 3-Phosphonooxypyruvate. 3-Phospho-D-glycerate + NAD+ <=> 3-Phosphonooxypyruvate + NADH + H+ (R01513, EC 1.1.1.95). Catalysed by D-3-phosphoglycerate dehydrogenase / 2-oxoglutarate reductase: serA1 (dnl_18890), serA2 (dnl_49320).
* D-Fructose 6-phosphate <=> D-Fructose 1,6-bisphosphate. Diphosphate + D-Fructose 6-phosphate <=> Orthophosphate + D-Fructose 1,6-bisphosphate (R00764, EC 2.7.1.90). Catalysed by diphosphate-dependent phosphofructokinase: dnl_58180.
* D-Ribose 5-phosphate <=> 5-Phospho-alpha-D-ribose 1-diphosphate. ATP + D-Ribose 5-phosphate <=> AMP + 5-Phospho-alpha-D-ribose 1-diphosphate (R01049, EC 2.7.6.1). Catalysed by ribose-phosphate pyrophosphokinase: prs (dnl_18930).
* Glutaryl-CoA <=> Glutaconyl-1-CoA. Glutaryl-CoA + Acceptor <=> Glutaconyl-1-CoA + Reduced acceptor (R05579, EC 1.3.99.32). Catalysed by glutaryl-CoA dehydrogenase (non-decarboxylating): acdA5 (dnl_54690).
* Glutaconyl-1-CoA <=> Crotonoyl-CoA. Glutaconyl-1-CoA <=> Crotonoyl-CoA + CO2 (R03028, EC 7.2.4.5). Catalysed by glutaconyl-CoA decarboxylase subunit alpha: gcdA (dnl_11250); carboxybiotin decarboxylase: oadB1 (dnl_11270), oadB2 (dnl_18400); glutaconyl-CoA/methylmalonyl-CoA decarboxylase subunit gamma: dnl_11260.
* L-Serine <=> O-Acetyl-L-serine. L-Serine + Acetyl-CoA <=> O-Acetyl-L-serine + CoA (R00586, EC 2.3.1.30). Catalysed by serine O-acetyltransferase: cysE (dnl_18740).
* Hydrogen sulfide + O-Acetyl-L-serine <=> Acetate + L-Cysteine. O-Acetyl-L-serine + Hydrogen sulfide <=> L-Cysteine + Acetate (R00897, EC 2.5.1.47). Catalysed by cysteine synthase: cysK (dnl_18750).
* L-Serine <=> 5,10-Methylenetetrahydromethanopterin. L-Serine + 5,6,7,8-Tetrahydromethanopterin <=> 5,10-Methylenetetrahydromethanopterin + Glycine + H2O (R09099, EC 2.1.2.1). Catalysed by glycine hydroxymethyltransferase: glyA.
* 2-Phospho-D-glycerate <=> 3-Phospho-D-glycerate (R01518, EC 5.4.2.12). Catalysed by 2,3-bisphosphoglycerate-independent phosphoglycerate mutase: gpmI (dnl_18990).
* alpha-D-Glucose 6-phosphate <=> beta-D-Fructose 6-phosphate (R02740, EC 5.3.1.9). Catalysed by glucose-6-phosphate isomerase: pgi.
* 4-Hydroxybenzoate <=> Phenol. 4-Hydroxybenzoate <=> Phenol + CO2 (R01238, EC 4.1.1.61). Catalysed by flavin prenyltransferase: dnl_03230.
* Formate <=> CO2. Formate + NAD+ <=> H+ + CO2 + NADH (R00519, EC 1.17.1.9). Catalysed by formate dehydrogenase iron-sulfur subunit: dnl_05030, hmcB (dnl_60480).
* Formylmethanofuran <=> Formate. Formylmethanofuran + H2O <=> Formate + Methanofuran (R08060, EC 1.2.7.12). Catalysed by formylmethanofuran dehydrogenase subunit E: dnl_54910.
* Coenzyme F420 <=> Reduced coenzyme F420. Coenzyme F420 + Hydrogen <=> Reduced coenzyme F420 (R03025, EC 1.12.98.1). Catalysed by coenzyme F420 hydrogenase subunit beta: frhB (dnl_31830).
* L-Aspartate 4-semialdehyde <=> (2S,4S)-4-Hydroxy-2,3,4,5-tetrahydrodipicolinate. L-Aspartate 4-semialdehyde + Pyruvate <=> (2S,4S)-4-Hydroxy-2,3,4,5-tetrahydrodipicolinate + H2O (R10147, EC 4.3.3.7). Catalysed by 4-hydroxy-tetrahydrodipicolinate synthase: dapA (dnl_18120).
* 3-Hydroxypimeloyl-CoA <=> 3-Oxopimeloyl-CoA. 3-Hydroxypimeloyl-CoA + NAD+ <=> 3-Oxopimeloyl-CoA + NADH + H+ (R05305, EC 1.1.1.35). Catalysed by 3-hydroxyacyl-CoA dehydrogenase: fadN, fadJ.
* 3-Oxopimeloyl-CoA <=> Glutaryl-CoA. 3-Oxopimeloyl-CoA + CoA <=> Glutaryl-CoA + Acetyl-CoA (R05586, EC 2.3.1.16). Catalysed by acetyl-CoA acyltransferase: fadA.
* Ammonia <=> L-Glutamine. ATP + L-Glutamate + Ammonia <=> ADP + Orthophosphate + L-Glutamine (R00253, EC 6.3.1.2). Catalysed by glutamine synthetase: glnA (dnl_57270).
* 3'-Phosphoadenylyl sulfate <=> Adenylyl sulfate. 3'-Phosphoadenylyl sulfate + H2O <=> Adenylyl sulfate + Orthophosphate (R00508, EC 3.1.3.7). Catalysed by bifunctional oligoribonuclease and PAP phosphatase NrnA: dnl_08700; 3'(2'), 5'-bisphosphate nucleotidase / inositol polyphosphate 1-phosphatase: dnl_29360.
* Sulfite <=> Sulfate. Sulfite + Quinone + H2O <=> Sulfate + Hydroquinone (R11487, EC 1.8.5.6). Catalysed by sulfite dehydrogenase (quinone) subunit SoeB: dnl_23790, dnl_23810, dnl_23890.
* Hydrogen sulfide <=> Sulfur. Hydrogen sulfide + NAD+ <=> Sulfur + NADH + H+ (R10419, EC 1.8.1.18). Catalysed by CoA-dependent NAD(P)H sulfur oxidoreductase: dnl_15590.
* Hydrogen sulfide <=> Sulfur. Hydrogen sulfide + NADP+ <=> Sulfur + NADPH + H+ (R10438, EC 1.8.1.18). Catalysed by CoA-dependent NAD(P)H sulfur oxidoreductase: dnl_15590.
* Methanethiol <=> Dimethyl sulfide. S-Adenosyl-L-methionine + Methanethiol <=> S-Adenosyl-L-homocysteine + Dimethyl sulfide (R11546, EC 2.1.1.334). Catalysed by methanethiol S-methyltransferase: dnl_44050.
* Nitrogen <=> Ammonia. 16 ATP + Nitrogen + 8 Reduced ferredoxin + 8 H+ + 16 H2O <=> 16 Orthophosphate + 16 ADP + 8 Oxidized ferredoxin + 2 Ammonia + Hydrogen (R05185, EC 1.18.6.1). Catalysed by nitrogenase molybdenum-iron protein alpha chain: nifD; nitrogenase iron protein NifH: nifH; nitrogenase molybdenum-iron protein beta chain: nifK2.
* Thiosulfate <=> Tetrathionate. Tetrathionate + 2 e- <=> 2 Thiosulfate (R10150). Catalysed by tetrathionate reductase subunit B: dnl_41420.
* Carbamoyl phosphate <=> Ammonia + CO2. ATP + Ammonia + HCO3- <=> ADP + Carbamoyl phosphate + H2O (R00150, EC 2.7.2.2). Catalysed by carbamate kinase: arcC (dnl_26350).
* D-Glucose 1-phosphate <=> UDP-glucose. UTP + D-Glucose 1-phosphate <=> Diphosphate + UDP-glucose (R00289, EC 2.7.7.9). Catalysed by UTP--glucose-1-phosphate uridylyltransferase: dnl_60520.
* UDP-glucose <=> UDP-glucuronate. UDP-glucose + H2O + 2 NAD+ <=> UDP-glucuronate + 2 NADH + 2 H+ (R00286, EC 1.1.1.22). Catalysed by UDPglucose 6-dehydrogenase: ugd (dnl_13740).
* Trithionate <=> HSO3-. Trithionate + HO- + NAD+ + 2 H2O <=> 3 HSO3- + NADH + H+ (R00295, EC 1.8.1.22). Catalysed by dissimilatory sulfite reductase alpha subunit: dsrA; dissimilatory sulfite reductase beta subunit: dsrB.
* O-Phospho-L-serine <=> L-Serine. O-Phospho-L-serine + H2O <=> L-Serine + Orthophosphate (R00582, EC 3.1.3.3). Catalysed by phosphoserine / homoserine phosphotransferase: dnl_05600.
* D-Fructose 1-phosphate <=> Glycerone phosphate. D-Fructose 1-phosphate <=> Glycerone phosphate + D-Glyceraldehyde (R02568, EC 4.1.2.13). Catalysed by fructose-bisphosphate aldolase, class II: dnl_21600.
* D-Glucose 1-phosphate <=> alpha-D-Glucose 6-phosphate (R00959, EC 5.4.2.2). Catalysed by phosphoglucomutase: pgm (dnl_39670); phosphomannomutase / phosphoglucomutase: algC (dnl_17050).
* Butanoyl-CoA <=> Crotonoyl-CoA. Butanoyl-CoA + FAD <=> FADH2 + Crotonoyl-CoA (R01175, EC 1.3.8.1). Catalysed by butyryl-CoA dehydrogenase: bcd (dnl_39880), dnl_55730.
* Benzoyl phosphate <=> Benzoate. Benzoyl phosphate + H2O <=> Benzoate + Orthophosphate (R01421, EC 3.6.1.7). Catalysed by acylphosphatase: acyP (dnl_58140).
* L-Homoserine <=> O-Phospho-L-homoserine. ATP + L-Homoserine <=> ADP + O-Phospho-L-homoserine (R01771, EC 2.7.1.39). Catalysed by phosphoserine / homoserine phosphotransferase: dnl_05600.
* O-Phospho-L-homoserine <=> L-Threonine. O-Phospho-L-homoserine + H2O <=> L-Threonine + Orthophosphate (R01466, EC 4.2.3.1). Catalysed by threonine synthase: thrC (dnl_53620).
* L-Threonine <=> Glycine. L-Threonine <=> Glycine + Acetaldehyde (R00751, EC 4.1.2.48). Catalysed by threonine aldolase: ltaE (dnl_28180).
* L-Homoserine <=> L-Aspartate 4-semialdehyde. L-Homoserine + NAD+ <=> L-Aspartate 4-semialdehyde + NADH + H+ (R01773, EC 1.1.1.3). Catalysed by homoserine dehydrogenase: hom (dnl_57460).
* L-Homoserine <=> L-Aspartate 4-semialdehyde. L-Homoserine + NADP+ <=> L-Aspartate 4-semialdehyde + NADPH + H+ (R01775, EC 1.1.1.3). Catalysed by homoserine dehydrogenase: hom.
* 2,4-Diketo-3-deoxy-L-fuconate <=> (S)-Lactate. 2,4-Diketo-3-deoxy-L-fuconate + H2O <=> (S)-Lactate + Pyruvate (R10691, EC 3.7.1.26). Catalysed by 2,4-didehydro-3-deoxy-L-rhamnonate hydrolase: dnl_61070.
* LL-2,6-Diaminoheptanedioate <=> meso-2,6-Diaminoheptanedioate (R02735, EC 5.1.1.7). Catalysed by diaminopimelate epimerase: dapF (dnl_46260).
* meso-2,6-Diaminoheptanedioate <=> L-Lysine. meso-2,6-Diaminoheptanedioate <=> L-Lysine + CO2 (R00451, EC 4.1.1.20). Catalysed by diaminopimelate decarboxylase: lysA1 (dnl_03150), lysA2 (dnl_54440).
* L-Fuculose 1-phosphate <=> (S)-Lactaldehyde + Glycerone phosphate. L-Fuculose 1-phosphate <=> Glycerone phosphate + (S)-Lactaldehyde (R02262, EC 4.1.2.17). Catalysed by L-fuculose-phosphate aldolase: dnl_41370.
* D-Fructose <=> D-Fructose 1-phosphate. Protein N(pi)-phospho-L-histidine + D-Fructose <=> Protein histidine + D-Fructose 1-phosphate (R03232, EC 2.7.1.202). Catalysed by fructose PTS system EIIBC or EIIC component: dnl_07370.
* 2-Carboxy-2,5-dihydro-5-oxofuran-2-acetate <=> 2-Oxo-2,3-dihydrofuran-5-acetate. 2-Carboxy-2,5-dihydro-5-oxofuran-2-acetate <=> 2-Oxo-2,3-dihydrofuran-5-acetate + CO2 (R03470, EC 4.1.1.44). Catalysed by 4-carboxymuconolactone decarboxylase: dnl_20800, dnl_54680.
* D-Allose 6-phosphate <=> D-Allulose 6-phosphate (R09030, EC 5.3.1.6). Catalysed by ribose 5-phosphate isomerase B: rpiB.
* 3-Hydroxy-3-(4-methylpent-3-en-1-yl)glutaryl-CoA <=> 7-Methyl-3-oxo-6-octenoyl-CoA. 3-Hydroxy-3-(4-methylpent-3-en-1-yl)glutaryl-CoA <=> 7-Methyl-3-oxo-6-octenoyl-CoA + Acetate (R08090, EC 4.1.3.4). Catalysed by hydroxymethylglutaryl-CoA lyase: mvaB (dnl_00720), dnl_30060.
* 7-Methyl-3-oxo-6-octenoyl-CoA <=> 5-Methylhex-4-enoyl-CoA + Acetyl-CoA. 7-Methyl-3-oxo-6-octenoyl-CoA + CoA <=> 5-Methylhex-4-enoyl-CoA + Acetyl-CoA (R08091, EC 2.3.1.16). Catalysed by acetyl-CoA acyltransferase: fadA.
* 5-Methyl-3-oxo-4-hexenoyl-CoA <=> 3-Methylcrotonyl-CoA. 5-Methyl-3-oxo-4-hexenoyl-CoA + CoA <=> 3-Methylcrotonyl-CoA + Acetyl-CoA (R08095, EC 2.3.1.16). Catalysed by acetyl-CoA acyltransferase: fadA.
* O-Phospho-L-serine <=> 3-Phosphonooxypyruvate. O-Phospho-L-serine + 2-Oxoglutarate <=> 3-Phosphonooxypyruvate + L-Glutamate (R04173, EC 2.6.1.52). Catalysed by phosphoserine aminotransferase: serC (dnl_44610).
* 2,3,4,5-Tetrahydrodipicolinate <=> (2S,4S)-4-Hydroxy-2,3,4,5-tetrahydrodipicolinate. 2,3,4,5-Tetrahydrodipicolinate + NAD+ + H2O <=> (2S,4S)-4-Hydroxy-2,3,4,5-tetrahydrodipicolinate + NADH + H+ (R04198, EC 1.17.1.8). Catalysed by 4-hydroxy-tetrahydrodipicolinate reductase: dapB (dnl_11080).
* 2,3,4,5-Tetrahydrodipicolinate <=> (2S,4S)-4-Hydroxy-2,3,4,5-tetrahydrodipicolinate. 2,3,4,5-Tetrahydrodipicolinate + NADP+ + H2O <=> (2S,4S)-4-Hydroxy-2,3,4,5-tetrahydrodipicolinate + NADPH + H+ (R04199, EC 1.17.1.8). Catalysed by 4-hydroxy-tetrahydrodipicolinate reductase: dapB.
* N-Succinyl-LL-2,6-diaminoheptanedioate <=> N-Succinyl-2-L-amino-6-oxoheptanedioate. N-Succinyl-LL-2,6-diaminoheptanedioate + 2-Oxoglutarate <=> N-Succinyl-2-L-amino-6-oxoheptanedioate + L-Glutamate (R04475, EC 2.6.1.17). Catalysed by acetylornithine/N-succinyldiaminopimelate aminotransferase: argD (dnl_25750).
* Benzoylacetyl-CoA <=> Benzoyl-CoA. Benzoylacetyl-CoA + CoA <=> Benzoyl-CoA + Acetyl-CoA (R05506, EC 2.3.1.16). Catalysed by acetyl-CoA acyltransferase: fadA.
* Lactoyl-CoA <=> (S)-Lactate. Lactoyl-CoA + Acetate <=> (S)-Lactate + Acetyl-CoA (R05508, EC 2.8.3.1). Catalysed by propionate CoA-transferase: dnl_41400.
* 2,4-Diamino-6-nitrotoluene <=> 2,4-Diamino-6-hydroxylaminotoluene (R08034, EC 1.12.99.6, 1.2.7.1, 1.2.7.4). Catalysed by pyruvate ferredoxin oxidoreductase alpha subunit: porA; pyruvate ferredoxin oxidoreductase gamma subunit: porC; anaerobic carbon-monoxide dehydrogenase iron sulfur subunit: dnl_20650; anaerobic carbon-monoxide dehydrogenase catalytic subunit: cdhA, cooS; uptake hydrogenase small subunit: dnl_05510, dnl_63610; uptake hydrogenase large subunit: dnl_05500, dnl_63620.
* 2,4-Diamino-6-hydroxylaminotoluene <=> 2,4,6-Triaminotoluene (R08035, EC 1.8.1.22). Catalysed by dissimilatory sulfite reductase alpha subunit: dsrA; dissimilatory sulfite reductase beta subunit: dsrB.
* 1,2,3-Trihydroxybenzene <=> Phloroglucinol (R04297, EC 5.4.4.9). Catalysed by pyrogallol-phloroglucinol isomerase large subunit: dnl_34490; pyrogallol-phloroglucinol isomerase small subunit: dnl_34500.
* 3,24-Dioxocholest-4-en-26-oyl-CoA <=> 3-Oxochol-4-en-24-oyl-CoA. 3,24-Dioxocholest-4-en-26-oyl-CoA + CoA <=> 3-Oxochol-4-en-24-oyl-CoA + Propanoyl-CoA (R13467, EC 2.3.1.16). Catalysed by acetyl-CoA acyltransferase: fadA.
* 3,22-Dioxochol-4-en-24-oyl-CoA <=> 3-Oxopregnene-20-carboxyl-CoA. 3,22-Dioxochol-4-en-24-oyl-CoA + CoA <=> 3-Oxopregnene-20-carboxyl-CoA + Acetyl-CoA (R13471, EC 2.3.1.16). Catalysed by acetyl-CoA acyltransferase: fadA.
* 3-[(3aS,4S,5R,7aS)-5-Hydroxy-7a-methyl-1-oxooctahydro-1H-inden-4-yl]-3-oxopropanoyl-CoA <=> (3aS,4S,5R,7aS)-5-Hydroxy-7a-methyl-1-oxooctahydro-1H-indene-4-carboxyl-CoA + Acetyl-CoA. 3-[(3aS,4S,5R,7aS)-5-Hydroxy-7a-methyl-1-oxooctahydro-1H-inden-4-yl]-3-oxopropanoyl-CoA + CoA <=> (3aS,4S,5R,7aS)-5-Hydroxy-7a-methyl-1-oxooctahydro-1H-indene-4-carboxyl-CoA + Acetyl-CoA (R13479, EC 2.3.1.16). Catalysed by acetyl-CoA acyltransferase: fadA.
* 9-Carboxy-6-methyl-3,7-dioxononanoyl-CoA <=> 7-Carboxy-4-methyl-5-oxoheptanoyl-CoA. 9-Carboxy-6-methyl-3,7-dioxononanoyl-CoA + CoA <=> 7-Carboxy-4-methyl-5-oxoheptanoyl-CoA + Acetyl-CoA (R13483, EC 2.3.1.16). Catalysed by acetyl-CoA acyltransferase: fadA.

Modules complete in this genome
* Pentose phosphate pathway, non-oxidative phase, fructose-6P => ribose-5P (M00007)
* Dissimilatory sulfate reduction, sulfate => H2S (M00596)
* CAM (Crassulacean acid metabolism), light (M00169)
* Nitrogen fixation, nitrogen => ammonia (M00175)
* Sulfur reduction, sulfur => sulfide (M00986)

Related pathways
* Glycolysis / Gluconeogenesis; Citrate cycle (TCA cycle); Pentose phosphate pathway; Fructose and mannose metabolism; Ascorbate and aldarate metabolism; Purine metabolism; Glycine, serine and threonine metabolism; Lysine biosynthesis; Lysine degradation; Tyrosine metabolism; Phenylalanine metabolism; Benzoate degradation; Inositol phosphate metabolism; Pyruvate metabolism; Aminobenzoate degradation; Glyoxylate and dicarboxylate metabolism; Nitrotoluene degradation; Methane metabolism; Carbon fixation by Calvin cycle; Other carbon fixation pathways; Vitamin B6 metabolism; Nicotinate and nicotinamide metabolism; Pinene, camphor and geraniol degradation; Nitrogen metabolism; Sulfur metabolism
